A KEGG organism pathway
Organism: Hydrocurvibacter mobilis (Prokaryotes > Bacteria > Campylobacterota > Hydrocurvibacte)
Derived from the reference map by orthology, which does not show that the pathway is active here.
Only part of this genome's gene assignments is listed here.

Reaction sequence 1 (genes listed for only part of it)
(1) Acetyl-CoA <=> Pyruvate. 2 Reduced ferredoxin + Acetyl-CoA + CO2 + 2 H+ <=> 2 Oxidized ferredoxin + Pyruvate + CoA (R01196, EC 1.2.7.1, 1.2.7.11). Catalysed by 2-oxoglutarate/2-oxoacid ferredoxin oxidoreductase subunit beta: WCX87_05730; pyruvate-ferredoxin/flavodoxin oxidoreductase: nifJ (WCX87_05100). Alternatively: Pyruvate + CoA + Oxidized flavodoxin <=> Acetyl-CoA + CO2 + Reduced flavodoxin (R10866, EC 1.2.8.1). Catalysed by pyruvate-ferredoxin/flavodoxin oxidoreductase: nifJ.
(2) Pyruvate <=> Phosphoenolpyruvate. Reaction R00199 or R00206.
(3) Phosphoenolpyruvate <=> Oxaloacetate. Reaction R00345.
(4) Oxaloacetate <=> (S)-Malate. (S)-Malate + NAD+ <=> Oxaloacetate + NADH + H+ (R00342, EC 1.1.1.37). Catalysed by malate dehydrogenase: mdh (WCX87_05760).
(5) (S)-Malate <=> Fumarate. (S)-Malate <=> Fumarate + H2O (R01082, EC 4.2.1.2). Catalysed by fumarate hydratase, class II: fumC (WCX87_05755).
(6) Fumarate <=> Succinate. Quinone + Succinate <=> Hydroquinone + Fumarate (R02164, EC 1.3.5.1). Catalysed by succinate dehydrogenase flavoprotein subunit: sdhA (WCX87_04795).
(7) Succinate <=> Succinyl-CoA. ATP + Succinate + CoA <=> ADP + Orthophosphate + Succinyl-CoA (R00405, EC 6.2.1.5). Catalysed by succinyl-CoA synthetase alpha subunit: sucD (WCX87_05745); succinyl-CoA synthetase beta subunit: sucC (WCX87_05750).
(8) Succinyl-CoA <=> 2-Oxoglutarate. 2 Reduced ferredoxin + Succinyl-CoA + CO2 + 2 H+ <=> 2 Oxidized ferredoxin + 2-Oxoglutarate + CoA (R01197, EC 1.2.7.11, 1.2.7.3). Catalysed by 2-oxoglutarate/2-oxoacid ferredoxin oxidoreductase subunit beta: WCX87_05730.
(9) 2-Oxoglutarate <=> Isocitrate. Reaction R00267.
(10) Isocitrate <=> cis-Aconitate. Isocitrate <=> cis-Aconitate + H2O (R01900, EC 4.2.1.3). Catalysed by aconitate hydratase 2 / 2-methylisocitrate dehydratase: acnB (WCX87_05795).
(11) cis-Aconitate <=> Citrate. Citrate <=> cis-Aconitate + H2O (R01325, EC 4.2.1.3). Catalysed by aconitate hydratase 2 / 2-methylisocitrate dehydratase: acnB.
(12) Citrate <=> (3S)-Citryl-CoA. Reaction R01322.
(13) (3S)-Citryl-CoA <=> Oxaloacetate + Acetyl-CoA. Reaction R00354.

Reaction sequence 2 (genes listed for only part of it)
(1) D-Fructose 6-phosphate + D-Glyceraldehyde 3-phosphate <=> D-Erythrose 4-phosphate + D-Xylulose 5-phosphate (R01067, EC 2.2.1.1). Catalysed by transketolase: tkt (WCX87_00420).
(2) D-Erythrose 4-phosphate + D-Fructose 6-phosphate <=> Sedoheptulose 7-phosphate + D-Glyceraldehyde 3-phosphate. Reaction R08575.
(3) Sedoheptulose 7-phosphate + D-Glyceraldehyde 3-phosphate <=> D-Ribose 5-phosphate + D-Xylulose 5-phosphate (R01641, EC 2.2.1.1). Catalysed by transketolase: tkt.
(4) D-Xylulose 5-phosphate <=> D-Ribulose 5-phosphate. D-Ribulose 5-phosphate <=> D-Xylulose 5-phosphate (R01529, EC 5.1.3.1). Catalysed by ribulose-phosphate 3-epimerase: rpe (WCX87_09595).
(5) D-Ribulose 5-phosphate <=> D-Ribose 5-phosphate. D-Ribose 5-phosphate <=> D-Ribulose 5-phosphate (R01056, EC 5.3.1.6). Catalysed by ribose 5-phosphate isomerase B: rpiB (WCX87_05340).

Reaction sequence 3 (genes listed for only part of it)
(1) beta-D-Glucose 6-phosphate <=> D-Glucono-1,5-lactone 6-phosphate. Reaction R02736 or R10907.
(2) D-Glucono-1,5-lactone 6-phosphate <=> 6-Phospho-D-gluconate. Reaction R02035.
(3) 6-Phospho-D-gluconate <=> D-Ribulose 5-phosphate. Reaction R01528 or R10221.
(4) D-Ribulose 5-phosphate <=> D-Xylulose 5-phosphate. Reaction R01529 (rpe), as in step 4 of reaction sequence 2.
(5) From the product of step 3: D-Ribulose 5-phosphate <=> D-Ribose 5-phosphate. Reaction R01056 (rpiB), as in step 5 of reaction sequence 2.
(6) D-Ribose 5-phosphate + D-Xylulose 5-phosphate <=> Sedoheptulose 7-phosphate + D-Glyceraldehyde 3-phosphate. Reaction R01641 (tkt), as in step 3 of reaction sequence 2.
(7) Sedoheptulose 7-phosphate + D-Glyceraldehyde 3-phosphate <=> D-Erythrose 4-phosphate + D-Fructose 6-phosphate. Reaction R08575.
(8) D-Erythrose 4-phosphate + D-Xylulose 5-phosphate <=> D-Fructose 6-phosphate + D-Glyceraldehyde 3-phosphate. Reaction R01067 (tkt), as in step 1 of reaction sequence 2.
(9) D-Fructose 6-phosphate <=> alpha-D-Glucose 6-phosphate. alpha-D-Glucose 6-phosphate <=> D-Fructose 6-phosphate (R13199, EC 5.3.1.9). Catalysed by glucose-6-phosphate isomerase: WCX87_02665.
(10) alpha-D-Glucose 6-phosphate <=> beta-D-Glucose 6-phosphate (R02739, EC 5.3.1.9). Catalysed by glucose-6-phosphate isomerase: WCX87_02665.

Further reactions
  Acetyl-CoA <=> Malonyl-CoA. ATP + Acetyl-CoA + HCO3- <=> ADP + Orthophosphate + Malonyl-CoA (R00742, EC 6.4.1.2). Catalysed by acetyl-CoA carboxylase carboxyl transferase subunit beta: accD (WCX87_06705); acetyl-CoA carboxylase biotin carboxyl carrier protein: accB (WCX87_00515).
  2-Oxoglutarate <=> L-Glutamate. L-Glutamate + NADP+ + H2O <=> 2-Oxoglutarate + Ammonia + NADPH + H+ (R00248, EC 1.4.1.13, 1.4.1.4). Catalysed by glutamate dehydrogenase (NADP+): gdhA (WCX87_03400); glutamate synthase (NADPH) large chain: gltB (WCX87_06720); glutamate synthase (NADPH) small chain: WCX87_06715.
  3-Phospho-D-glyceroyl phosphate <=> D-Glyceraldehyde 3-phosphate. D-Glyceraldehyde 3-phosphate + Orthophosphate + NAD+ <=> 3-Phospho-D-glyceroyl phosphate + NADH + H+ (R01061, EC 1.2.1.12). Catalysed by glyceraldehyde 3-phosphate dehydrogenase (phosphorylating): gap (WCX87_09345).
  D-Glyceraldehyde 3-phosphate + Glycerone phosphate <=> D-Fructose 1,6-bisphosphate. D-Fructose 1,6-bisphosphate <=> Glycerone phosphate + D-Glyceraldehyde 3-phosphate (R01068, EC 4.1.2.13). Catalysed by fructose-bisphosphate aldolase, class II: fbaA (WCX87_08620).
  D-Erythrose 4-phosphate + Glycerone phosphate <=> Sedoheptulose 1,7-bisphosphate. Sedoheptulose 1,7-bisphosphate <=> Glycerone phosphate + D-Erythrose 4-phosphate (R01829, EC 4.1.2.13). Catalysed by fructose-bisphosphate aldolase, class II: fbaA.
  2-Phospho-D-glycerate <=> Phosphoenolpyruvate. 2-Phospho-D-glycerate <=> Phosphoenolpyruvate + H2O (R00658, EC 4.2.1.11). Catalysed by enolase 1/2/3: eno (WCX87_10460).
  Acetyl phosphate <=> Acetyl-CoA. Acetyl-CoA + Orthophosphate <=> CoA + Acetyl phosphate (R00230, EC 2.3.1.8). Catalysed by phosphate acetyltransferase: pta (WCX87_02580).
  Acetate <=> Acetyl-CoA. ATP + Acetate + CoA <=> AMP + Diphosphate + Acetyl-CoA (R00235, EC 6.2.1.1). Catalysed by acetyl-CoA synthetase: acs (WCX87_08375).
  10-Formyltetrahydrofolate <=> 5,10-Methenyltetrahydrofolate. 5,10-Methenyltetrahydrofolate + H2O <=> 10-Formyltetrahydrofolate + H+ (R01655, EC 3.5.4.9). Catalysed by methylenetetrahydrofolate dehydrogenase (NADP+) / methenyltetrahydrofolate cyclohydrolase: folD (WCX87_05355).
  5,10-Methenyltetrahydrofolate <=> 5,10-Methylenetetrahydrofolate. 5,10-Methylenetetrahydrofolate + NADP+ <=> 5,10-Methenyltetrahydrofolate + NADPH (R01220, EC 1.5.1.5). Catalysed by methylenetetrahydrofolate dehydrogenase (NADP+) / methenyltetrahydrofolate cyclohydrolase: folD.
  (2R)-3-Sulfolactate <=> 3-Sulfopyruvate. (2R)-3-Sulfolactate + NAD+ <=> 3-Sulfopyruvate + NADH + H+ (R07136, EC 1.1.1.37). Catalysed by malate dehydrogenase: mdh.
  Thiosulfate <=> Sulfate. Thiosulfate + 5 H2O + 8 Ferricytochrome c <=> 2 Sulfate + 8 Ferrocytochrome c + 10 H+ (R10151). Catalysed by L-cysteine S-thiosulfotransferase: soxA (WCX87_09995); S-sulfosulfanyl-L-cysteine sulfohydrolase: soxB (WCX87_10000); sulfane dehydrogenase subunit SoxC: soxC (WCX87_10740); sulfur-oxidizing protein SoxZ: soxZ (WCX87_09990), soxZ (WCX87_10755).
  (Z)-But-2-ene-1,2,3-tricarboxylate <=> (2S,3R)-3-Hydroxybutane-1,2,3-tricarboxylate. (2S,3R)-3-Hydroxybutane-1,2,3-tricarboxylate <=> (Z)-But-2-ene-1,2,3-tricarboxylate + H2O (R04425, EC 4.2.1.99). Catalysed by aconitate hydratase 2 / 2-methylisocitrate dehydratase: acnB.
  Acetylene <=> Ethylene. Acetylene + Reduced ferredoxin + 2 H+ + ATP + H2O <=> Ethylene + Oxidized ferredoxin + ADP + Orthophosphate (R05496, EC 1.18.6.1). Catalysed by nitrogenase molybdenum-iron protein alpha chain: nifD (WCX87_07775); nitrogenase iron protein NifH: nifH (WCX87_07785).
  Pyruvate <=> Phosphoenolpyruvate. ATP + Pyruvate <=> ADP + Phosphoenolpyruvate (R00200, EC 2.7.1.40). Catalysed by pyruvate kinase: pyk (WCX87_06265).
  L-Glutamate <=> L-Glutamine. 2 L-Glutamate + NADP+ <=> L-Glutamine + 2-Oxoglutarate + NADPH + H+ (R00114, EC 1.4.1.13). Catalysed by glutamate synthase (NADPH) large chain: gltB; glutamate synthase (NADPH) small chain: WCX87_06715.
  L-Glutamate <=> L-Glutamyl-tRNA(Glu). tRNA(Glu) + L-Glutamate + ATP <=> L-Glutamyl-tRNA(Glu) + Diphosphate + AMP (R05578, EC 6.1.1.17). Catalysed by glutamyl-tRNA synthetase: gltX (WCX87_00530), gltX (WCX87_04920).
  L-Glutamyl-tRNA(Glu) <=> (S)-4-Amino-5-oxopentanoate. L-Glutamyl-tRNA(Glu) + NADPH + H+ <=> (S)-4-Amino-5-oxopentanoate + tRNA(Glu) + NADP+ (R04109, EC 1.2.1.70). Catalysed by glutamyl-tRNA reductase: hemA (WCX87_04275).
  (S)-4-Amino-5-oxopentanoate <=> 5-Aminolevulinate. 5-Aminolevulinate <=> (S)-4-Amino-5-oxopentanoate (R02272, EC 5.4.3.8). Catalysed by glutamate-1-semialdehyde 2,1-aminomutase: WCX87_03545.
  5-Aminolevulinate <=> Porphobilinogen. 2 5-Aminolevulinate <=> Porphobilinogen + 2 H2O (R00036, EC 4.2.1.24). Catalysed by porphobilinogen synthase: hemB (WCX87_01150).
  Porphobilinogen <=> Hydroxymethylbilane. 4 Porphobilinogen + H2O <=> Hydroxymethylbilane + 4 Ammonia (R00084, EC 2.5.1.61). Catalysed by hydroxymethylbilane synthase: hemC (WCX87_04295).
  Uroporphyrinogen III <=> Precorrin 2. 2 S-Adenosyl-L-methionine + Uroporphyrinogen III <=> 2 S-Adenosyl-L-homocysteine + Precorrin 2 (R03194, EC 2.1.1.107). Catalysed by uroporphyrin-III C-methyltransferase / precorrin-2 dehydrogenase / sirohydrochlorin ferrochelatase: cobA (WCX87_06645).
  Precorrin 2 <=> Sirohydrochlorin. Precorrin 2 + NAD+ <=> Sirohydrochlorin + NADH + H+ (R03947, EC 1.3.1.76). Catalysed by uroporphyrin-III C-methyltransferase / precorrin-2 dehydrogenase / sirohydrochlorin ferrochelatase: cobA.
  D-Ribose 5-phosphate <=> 5-Phospho-alpha-D-ribose 1-diphosphate. ATP + D-Ribose 5-phosphate <=> AMP + 5-Phospho-alpha-D-ribose 1-diphosphate (R01049, EC 2.7.6.1). Catalysed by ribose-phosphate pyrophosphokinase: WCX87_08905.
  L-Serine <=> O-Acetyl-L-serine. L-Serine + Acetyl-CoA <=> O-Acetyl-L-serine + CoA (R00586, EC 2.3.1.30). Catalysed by serine O-acetyltransferase: cysE (WCX87_05875).
  Hydrogen sulfide + O-Acetyl-L-serine <=> Acetate + L-Cysteine. O-Acetyl-L-serine + Hydrogen sulfide <=> L-Cysteine + Acetate (R00897, EC 2.5.1.47). Catalysed by cysteine synthase: cysK (WCX87_09430).
  2-Phospho-D-glycerate <=> 3-Phospho-D-glycerate (R01518, EC 5.4.2.12). Catalysed by 2,3-bisphosphoglycerate-independent phosphoglycerate mutase: gpmI (WCX87_09630).
  alpha-D-Glucose 6-phosphate <=> beta-D-Fructose 6-phosphate (R02740, EC 5.3.1.9). Catalysed by glucose-6-phosphate isomerase: WCX87_02665.
  L-Aspartate 4-semialdehyde <=> (2S,4S)-4-Hydroxy-2,3,4,5-tetrahydrodipicolinate. L-Aspartate 4-semialdehyde + Pyruvate <=> (2S,4S)-4-Hydroxy-2,3,4,5-tetrahydrodipicolinate + H2O (R10147, EC 4.3.3.7). Catalysed by 4-hydroxy-tetrahydrodipicolinate synthase: dapA (WCX87_06115).
  Ammonia <=> L-Glutamine. ATP + L-Glutamate + Ammonia <=> ADP + Orthophosphate + L-Glutamine (R00253, EC 6.3.1.2). Catalysed by glutamine synthetase: glnA (WCX87_09870).
  Nitrogen <=> Ammonia. 16 ATP + Nitrogen + 8 Reduced ferredoxin + 8 H+ + 16 H2O <=> 16 Orthophosphate + 16 ADP + 8 Oxidized ferredoxin + 2 Ammonia + Hydrogen (R05185, EC 1.18.6.1). Catalysed by nitrogenase molybdenum-iron protein alpha chain: nifD; nitrogenase iron protein NifH: nifH.
  D-Glucose 1-phosphate <=> UDP-glucose. UTP + D-Glucose 1-phosphate <=> Diphosphate + UDP-glucose (R00289, EC 2.7.7.9). Catalysed by UTP--glucose-1-phosphate uridylyltransferase: galU (WCX87_02275), galU (WCX87_10225).
  O-Phospho-L-serine <=> L-Serine. O-Phospho-L-serine + H2O <=> L-Serine + Orthophosphate (R00582, EC 3.1.3.3). Catalysed by phosphoserine phosphatase: serB (WCX87_08725).
  D-Fructose 1-phosphate <=> Glycerone phosphate. D-Fructose 1-phosphate <=> Glycerone phosphate + D-Glyceraldehyde (R02568, EC 4.1.2.13). Catalysed by fructose-bisphosphate aldolase, class II: fbaA.
  D-Glucose 1-phosphate <=> alpha-D-Glucose 6-phosphate (R00959, EC 5.4.2.2). Catalysed by phosphoglucomutase: pgm (WCX87_04410); phosphomannomutase / phosphoglucomutase: WCX87_02220.
  L-Homoserine <=> O-Phospho-L-homoserine. ATP + L-Homoserine <=> ADP + O-Phospho-L-homoserine (R01771, EC 2.7.1.39). Catalysed by homoserine kinase: thrB (WCX87_09175).
  O-Phospho-L-homoserine <=> L-Threonine. O-Phospho-L-homoserine + H2O <=> L-Threonine + Orthophosphate (R01466, EC 4.2.3.1). Catalysed by threonine synthase: thrC (WCX87_06870).
  N-Succinyl-LL-2,6-diaminoheptanedioate <=> LL-2,6-Diaminoheptanedioate. N-Succinyl-LL-2,6-diaminoheptanedioate + H2O <=> Succinate + LL-2,6-Diaminoheptanedioate (R02734, EC 3.5.1.18). Catalysed by succinyl-diaminopimelate desuccinylase: dapE (WCX87_03810).
  LL-2,6-Diaminoheptanedioate <=> meso-2,6-Diaminoheptanedioate (R02735, EC 5.1.1.7). Catalysed by diaminopimelate epimerase: dapF (WCX87_10840).
  meso-2,6-Diaminoheptanedioate <=> L-Lysine. meso-2,6-Diaminoheptanedioate <=> L-Lysine + CO2 (R00451, EC 4.1.1.20). Catalysed by diaminopimelate decarboxylase: lysA (WCX87_02950).
  D-Allose 6-phosphate <=> D-Allulose 6-phosphate (R09030, EC 5.3.1.6). Catalysed by ribose 5-phosphate isomerase B: rpiB.
  2,3,4,5-Tetrahydrodipicolinate <=> (2S,4S)-4-Hydroxy-2,3,4,5-tetrahydrodipicolinate. 2,3,4,5-Tetrahydrodipicolinate + NAD+ + H2O <=> (2S,4S)-4-Hydroxy-2,3,4,5-tetrahydrodipicolinate + NADH + H+ (R04198, EC 1.17.1.8). Catalysed by 4-hydroxy-tetrahydrodipicolinate reductase: dapB (WCX87_09925).
  2,3,4,5-Tetrahydrodipicolinate <=> (2S,4S)-4-Hydroxy-2,3,4,5-tetrahydrodipicolinate. 2,3,4,5-Tetrahydrodipicolinate + NADP+ + H2O <=> (2S,4S)-4-Hydroxy-2,3,4,5-tetrahydrodipicolinate + NADPH + H+ (R04199, EC 1.17.1.8). Catalysed by 4-hydroxy-tetrahydrodipicolinate reductase: dapB.
  Urea-1-carboxylate <=> CO2. Urea-1-carboxylate + H2O <=> 2 CO2 + 2 Ammonia (R00005, EC 3.5.1.54). Catalysed by allophanate hydrolase: atzF (WCX87_06580).

The pathway described above: Microbial metabolism in diverse environments - Hydrocurvibacter mobilis
KEGG pathway hmz01120
Class: Pathway map

Modules complete in this genome
  Pentose phosphate pathway, non-oxidative phase, fructose-6P => ribose-5P (M00007)
  Reductive citrate cycle (Arnon-Buchanan cycle) (M00173)
  Phosphate acetyltransferase-acetate kinase pathway, acetyl-CoA => acetate (M00579)
